AGORA2 Streptococcus agalactiae STIR CD 27: Vitamin B2 metabolism
Organism: Streptococcus agalactiae STIR CD 27
13 reactions and 15 genes.

1. 3,4-Dihydroxy-2-butanone-4-phosphate synthase, EC 4.1.99.12
   D-ribulose 5-phosphate(2-) -> 3,4-dihydroxy-2-butanone 4-phosphate + Formate + H+  (cytosol)
   Genes: 1154855.3.385_6.peg

2. riboflavin synthase, EC 2.5.1.9
   4-(1-D-Ribitylamino)-5-aminouracil + 3,4-dihydroxy-2-butanone 4-phosphate -> 6,7-Dimethyl-8-(1-D-ribityl)lumazine + 2 H2O + phosphate  (cytosol)
   Genes: 1154855.3.386_8.peg

3. riboflavin synthase, EC 2.5.1.9
   2 6,7-Dimethyl-8-(1-D-ribityl)lumazine -> 4-(1-D-Ribitylamino)-5-aminouracil + Riboflavin  (cytosol)
   Genes: 1154855.3.384_10.peg

4. Riboflavin Kinase, EC 2.7.1.26
   ATP + Riboflavin -> ADP + FMN + H+  (cytosol)
   Genes: 1154855.3.1922_19_17.peg

5. FMN Adenylyltransferase, EC 2.7.7.2
   ATP + FMN + H+ -> FAD + Diphosphate  (cytosol)
   Genes: 1154855.3.1922_19_17.peg

6. FMN reductase, EC 1.5.1.29
   FMN + H+ + NADH -> Reduced FMN + NAD+  (cytosol)
   Genes: WP_000766632.1 or WP_000673642.1

7. diaminohydroxyphosphoribosylaminopryrimidine deaminase (25drapp), EC 3.5.4.26
   2,5-Diamino-6-(ribosylamino)-4-(3H)-pyrimidinone 5-phosphate + H2O + H+ -> 5-Amino-6-(5-phosphoribosylamino)uracil + Ammonium  (cytosol)
   Genes: 1154855.3.383_2_5.peg

8. 5-amino-6-(5-phosphoribosylamino)uracil reductase, EC 1.1.1.193
   5-Amino-6-(5-phosphoribosylamino)uracil + H+ + NADPH -> 5-Amino-6-(5-phosphoribitylamino)uracil + NADP+  (cytosol)
   Genes: 1154855.3.383_2_5.peg

9. pyrimidine phosphatase, EC 3.1.3.-
   5-Amino-6-(5-phosphoribitylamino)uracil + H2O -> 4-(1-D-Ribitylamino)-5-aminouracil + phosphate  (cytosol)

10. GTP cyclohydrolase II, EC 3.5.4.25
   GTP + 3 H2O -> 2,5-Diamino-6-hydroxy-4-(5-phosphoribosylamino)-pyrimidine + Formate + 2 H+ + Diphosphate  (cytosol)
   Genes: 1154855.3.385_6.peg

11. diaminohydroxyphosphoribosylaminopyrimidine deaminase, EC 3.5.4.26
   2,5-Diamino-6-hydroxy-4-(5-phosphoribosylamino)-pyrimidine + H2O + H+ -> 5-Amino-6-(5-phosphoribosylamino)uracil + Ammonium  (cytosol)
   Genes: SAG0131_RS118690 and SAG0131_RS118690

12. GTP diphosphokinase, EC 2.7.6.5
   ATP + GTP -> AMP + Guanosine 3-diphosphate 5-triphosphate + H+  (cytosol)
   Genes: SAG0131_RS118460 or (SAG0131_RS113120 or WP_000449636.1 or WP_000237869.1 or SAG0131_RS110925 or WP_000061344.1)

13. 5-Nucleotidase (dTMP), EC 3.1.3.35, 3.1.3.5, 3.1.3.89
   H2O + NMN -> phosphate + N-Ribosylnicotinamide  (cytosol)
   Genes: SAG0131_RS113140